AGORA2 Enterococcus faecalis TX0645: Selenoamino acid metabolism
Organism: Enterococcus faecalis TX0645
4 reactions and 6 genes.

1. Cystathionine Gamma-Lyase (HMR_7137), EC 4.4.1.1
   H2O + selenomethionine <-> 2-Oxobutanoate + Methaneselenol + Ammonium  (cytosol)
   Genes: 749510.3.2761.peg

2. Se-Adenosylselenohomocysteine Hydrolase (SEAHCYSHYD), EC 3.3.1.1
   H2O + Se-Adenosylselenohomocysteine -> Adenosine + Selenohomocysteine  (cytosol)
   Genes: HMPREF9513_RS15100 or WP_002380988.1

3. Selanocystathionine Beta-Synthase (SELCYSTS), EC 4.2.1.22
   Selenohomocysteine + L-serine -> H2O + Selenocystathionine  (cytosol)
   Genes: HMPREF9513_RS17915

4. selenocysteine synthase (SELCYSS), EC 2.9.1.1
   Selenophosphate + L-Seryl-tRNA(Sec) -> H+ + phosphate + L-Selenocysteinyl-tRNA(Sec)  (cytosol)
   Genes: HMPREF9513_RS06900 or WP_002409335.1